One subsystem of AGORA2 Bifidobacterium breve JCM 7017, a genome-scale metabolic model of Bifidobacterium breve JCM 7017, version 2.01: 19 reactions and 10 genes.

1. (R)-2,3-Dihydroxy-3-methylpentanoate:NADP+ oxidoreductase, EC 1.1.1.86
   (R)-2,3-Dihydroxy-3-methylpentanoate + NADP+ <-> (R)-3-Hydroxy-3-methyl-2-oxopentanoate + H+ + NADPH  (cytosol)
   Genes: B7017_RS00595 or B7017_RS00565

2. (S)-2-Aceto-2-hydroxybutanoate isomerase, EC 1.1.1.86, 5.4.99.3
   (S)-2-Aceto-2-hydroxybutanoate <-> (R)-3-Hydroxy-3-methyl-2-oxopentanoate  (cytosol)
   Genes: B7017_RS00565 or B7017_RS00595

3. dihydroxy-acid dehydratase (2,3-dihydroxy-3-methylbutanoate), EC 4.2.1.9
   (R)-2,3-Dihydroxy-3-methylbutanoate -> 3-methyl-2-oxobutanoate + H2O  (cytosol)
   Genes: B7017_RS06855

4. 3-methyl-2-oxobutanoate synthase, EC 2.3.3.13, 4.1.3.12
   3-Carboxy-3-hydroxy-4-methylpentanoate + CoA + H+ <-> 3-methyl-2-oxobutanoate + Acetyl-CoA + H2O  (cytosol)
   Genes: B7017_RS00885

5. Valine Transaminase, EC 2.6.1.42, 2.6.1.6
   2-Oxoglutarate + L-valine <-> 3-methyl-2-oxobutanoate + L-glutamate  (cytosol)
   Genes: B7017_RS04505

6. Isoleucine Transaminase, EC 2.6.1.42
   2-Oxoglutarate + L-isoleucine <-> 3-methyl-2-oxopentanoate + L-glutamate  (cytosol)
   Genes: B7017_RS04505

7. 2-oxoisovalerate dehydrogenase (acylating; 3-methyl-2-oxopentanoate), EC 1.2.1.25
   3-methyl-2-oxopentanoate + CoA + NAD+ -> 2-methylbutanoyl-CoA(4-) + CO2 + NADH  (cytosol)

8. Leucine Transaminase, EC 2.6.1.42, 2.6.1.6, 2.6.1.67
   2-Oxoglutarate + L-leucine <-> 4-methyl-2-oxopentanoate + L-glutamate  (cytosol)
   Genes: B7017_RS04505

9. 2-oxoisovalerate dehydrogenase (acylating; 4-methyl-2-oxopentaoate), EC 1.2.1.25
   4-methyl-2-oxopentanoate + CoA + NAD+ <-> CO2 + Isovaleryl-CoA + NADH  (cytosol)

10. Dihydroxy-acid dehydratase (2,3-dihydroxy-3-methylpentanoate), EC 4.2.1.9
   (R)-2,3-Dihydroxy-3-methylpentanoate -> 3-methyl-2-oxopentanoate + H2O  (cytosol)
   Genes: B7017_RS06855

11. 3-isopropylmalate dehydrogenase (EC 1.1.1.85)
   3-Carboxy-2-hydroxy-4-methylpentanoate + NAD+ <-> 3-Carboxy-4-methyl-2-oxopentanoate + H+ + NADH  (cytosol)
   Genes: B7017_RS02170

12. 3-isopropylmalate dehydratase, EC 4.2.1.33
   3-Carboxy-2-hydroxy-4-methylpentanoate <-> 2-Isopropylmaleate + H2O  (cytosol)
   Genes: B7017_RS08725 or B7017_RS08730 or (B7017_RS08725 and B7017_RS08730)

13. 2-isopropylmalate hydratase, EC 4.2.1.33
   2-Isopropylmaleate + H2O <-> 3-Carboxy-3-hydroxy-4-methylpentanoate  (cytosol)
   Genes: B7017_RS08725 or B7017_RS08730 or (B7017_RS08725 and B7017_RS08730)

14. ketol-acid reductoisomerase (2,3-dihydroxy-3-methylbutanoate), EC 1.1.1.86
   (R)-2,3-Dihydroxy-3-methylbutanoate + NADP+ <-> (S)-2-Acetolactate + H+ + NADPH  (cytosol)
   Genes: B7017_RS00595 or B7017_RS00565

15. 2-Acetolactate pyruvate-lyase (carboxylating), EC 2.2.1.6
   (S)-2-Acetolactate + Thiamine diphosphate <-> Hydroxy ethyl Thiamin diphosphate + Pyruvate  (cytosol)
   Genes: B7017_RS01695 and B7017_RS01700

16. (S)-2-Aceto-2-hydroxybutanoate pyruvate-lyase (carboxylating), EC 2.2.1.6
   2-Oxobutanoate + Hydroxy ethyl Thiamin diphosphate <-> (S)-2-Aceto-2-hydroxybutanoate + Thiamine diphosphate  (cytosol)
   Genes: B7017_RS01700 and B7017_RS01695

17. pyruvatethiamin diphosphate acetaldehydetransferase, EC 2.2.1.6
   H+ + Pyruvate + Thiamine diphosphate -> CO2 + Hydroxy ethyl Thiamin diphosphate  (cytosol)
   Genes: B7017_RS01695 and B7017_RS01700

18. (S)-2-Acetolactate isomerase, EC 5.4.99.3, 1.1.1.86
   (S)-2-Acetolactate <-> 2-Oxo-3-hydroxyisovalerate  (cytosol)
   Genes: B7017_RS00565 or B7017_RS00595

19. ketol-acid reductoisomerase (2,3-dihydroxy-3-methylbutanoate), EC 1.1.1.86
   (R)-2,3-Dihydroxy-3-methylbutanoate + NADP+ <-> 2-Oxo-3-hydroxyisovalerate + H+ + NADPH  (cytosol)
   Genes: B7017_RS00565 or B7017_RS00595

Genes: B7017_RS00595, B7017_RS00565, B7017_RS00885, B7017_RS01700, B7017_RS01695, B7017_RS06855, B7017_RS04505, B7017_RS02170, B7017_RS08725, B7017_RS08730

Subsystem: Valine, leucine, and isoleucine metabolism